Path2Models BMID000000141839: Glycerolipid metabolism
Organism: Escherichia coli O6:K15:H31 (strain 536 / UPEC)
12 reactions and 22 genes.
The model assigns no subsystems; reactions are grouped by the KEGG pathway of their KEGG reaction, so a group may be only a fragment of its pathway. Arrows are two-way because the pipeline did not curate directions.

1. ATP:(R)-glycerate 3-phosphotransferase, EC 2.7.1.31
   H(+) + 3-phospho-D-glycerate + ADP <-> D-glycerate + ATP  (intracellular)
   Genes: ECP_0574 or ECP_3214 or MetaCyc_GIY5_575_MONOMER or MetaCyc_GIY5_3236_MONOMER

2. ATP:glycerone phosphotransferase, EC 2.7.1.29
   H(+) + ADP + glycerone phosphate <-> ATP + glycerone  (intracellular)
   Genes: ECP_1247 or ECP_1248 or MetaCyc_GIY5_1253_MONOMER or MetaCyc_GIY5_1255_MONOMER

3. glycerol:NAD+ 2-oxidoreductase, EC 1.1.1.1, 1.1.1.14, 1.1.1.287, 1.1.1.6, 1.1.99.22
   H(+) + NADH(2-) + glycerone <-> NAD(+) + alditol  (intracellular)
   Genes: ECP_4159 or MetaCyc_GIY5_4194_MONOMER

4. ATP:glycerol 3-phosphotransferase, EC 2.7.1.30
   H(+) + sn-glycerol 3-phosphate(2-) + ADP <-> ATP + alditol  (intracellular)
   Genes: ECP_4135 or MetaCyc_GIY5_4170_MONOMER

5. glycerol:NADP+ 2-oxidoreductase (glycerone-forming), EC 1.1.1.-, 1.1.1.156
   H(+) + glycerone + NADPH <-> NADP(+) + alditol  (intracellular)
   Genes: ECP_4159

6. sn-glycerol-3-phosphate phosphohydrolase, EC 3.1.3.21
   H2O + sn-glycerol 3-phosphate(2-) <-> alditol + phosphate  (intracellular)
   Genes: ECP_4135

7. Digalactosyl-diacylglycerol galactohydrolase, EC 3.2.1.22
   3-[alpha-D-galactosyl-(1->6)-beta-D-galactosyl]-1,2-diacyl-sn-glycerol + H2O <-> D-galactopyranose + 1,2-diacyl-3-beta-D-galactosyl-sn-glycerol  (intracellular)
   Genes: ECP_4362

8. acyl-CoA:1-acyl-sn-glycerol-3-phosphate 2-O-acyltransferase, EC 2.3.1.51
   a 1,2-diacylglycerol-3-phosphate + CoA <-> 1-acyl-sn-glycerol 3-phosphate + acyl-CoA  (intracellular)
   Genes: ECP_3107 or MetaCyc_GIY5_3129_MONOMER

9. acyl-CoA:sn-glycerol-3-phosphate 1-O-acyltransferase, EC 2.3.1.15
   CoA + 1-acyl-sn-glycerol 3-phosphate <-> acyl-CoA + sn-glycerol 3-phosphate(2-)  (intracellular)
   Genes: ECP_1082 or ECP_3149 or MetaCyc_GIY5_1089_MONOMER or MetaCyc_GIY5_3171_MONOMER

10. Phosphatidylglycerol:membrane-derived-oligosaccharide-D-glucose glycerophosphotransferase, EC 2.7.8.20
   Diglucosyl-diacylglycerol + sn-glycerol 3-phosphate(2-) <-> Glycerophosphoglycoglycerolipid + 1,2-diacyl-sn-glycerol  (intracellular)
   Genes: ECP_4690

11. ATP:1,2-diacylglycerol 3-phosphotransferase, EC 2.7.1.107
   H(+) + a 1,2-diacylglycerol-3-phosphate + ADP <-> ATP + 1,2-diacyl-sn-glycerol  (intracellular)
   Genes: ECP_4260 or MetaCyc_GIY5_4301_MONOMER

12. 1,2-diacyl-sn-glycerol 3-phosphate phosphohydrolase, EC 3.1.3.4, 3.1.3.81
   1,2-diacyl-sn-glycerol + phosphate <-> a 1,2-diacylglycerol-3-phosphate + H2O  (intracellular)
   Genes: ECP_4260

Genes: ECP_0574, ECP_3214, MetaCyc_GIY5_575_MONOMER, MetaCyc_GIY5_3236_MONOMER, ECP_3107, MetaCyc_GIY5_3129_MONOMER, ECP_1082, ECP_3149, MetaCyc_GIY5_1089_MONOMER, MetaCyc_GIY5_3171_MONOMER, ECP_1247, ECP_1248, MetaCyc_GIY5_1253_MONOMER, MetaCyc_GIY5_1255_MONOMER, ECP_4135, MetaCyc_GIY5_4170_MONOMER, ECP_4159, MetaCyc_GIY5_4194_MONOMER, ECP_4362, ECP_4690, ECP_4260, MetaCyc_GIY5_4301_MONOMER